One subsystem of Psychrobacter_sp_S18_bc14_testmultiplegenomes (TheMEMOLab/SalmonMicrobialGenomeAtlas_SMGA), a genome-scale metabolic model of an organism or community that the file does not name: 38 reactions and 33 genes.

- N-Acetyl-D-glucosamine(anhydrous)N-Acetylmuramyl-tripeptide + H2O → L-alanine-D-glutamate-meso-2,6-diaminoheptanedioate + N-Acetyl-D-glucosamine(anhydrous)N-Acetylmuramic acid in the cytosol. N-Acetyl-D-glucosamine(anhydrous)N-Acetylmuramyl-tripeptide amidase, encoded by Psychrobacter_sp._S18_bc14__testmultiplegenomes.RAST.CDS.1712 or Psychrobacter_sp._S18_bc14__testmultiplegenomes.RAST.CDS.2687.
- applipoprotein + phosphatidylethanolamine (dihexadecanoyl, n-C16:0) ⇌ 2-Acyl-sn-glycero-3-phosphoethanolamine (n-C16:0) + H+ + Lipoprotein in the cytosol. apolipoprotein N-acyltransferase (phosphatidylethanolamine, periplasm), encoded by Psychrobacter_sp._S18_bc14__testmultiplegenomes.RAST.CDS.2030 or Psychrobacter_sp._S18_bc14__testmultiplegenomes.RAST.CDS.3558 or Psychrobacter_sp._S18_bc14__testmultiplegenomes.RAST.CDS.3559.
- applipoprotein + Phosphatidylglycerol (dihexadecanoyl, n-C16:0) ⇌ 2-Acyl-sn-glycero-3-phosphoglycerol (n-C16:0) + H+ + Lipoprotein in the cytosol. apolipoprotein N-acyltransferase (phosphatidylglycerol, periplasm), encoded by Psychrobacter_sp._S18_bc14__testmultiplegenomes.RAST.CDS.2030 or Psychrobacter_sp._S18_bc14__testmultiplegenomes.RAST.CDS.3559 or Psychrobacter_sp._S18_bc14__testmultiplegenomes.RAST.CDS.3558.
- 1,6-anhydrous-N-Acetylmuramyl-tripeptide + H2O → L-alanine-D-glutamate-meso-2,6-diaminoheptanedioate + 1,6-anhydrous-N-Acetylmuramate in the cytosol. anhydrous-N-Acetylmuramyl-tripeptide amidase, encoded by Psychrobacter_sp._S18_bc14__testmultiplegenomes.RAST.CDS.1712 or Psychrobacter_sp._S18_bc14__testmultiplegenomes.RAST.CDS.2687.
- 1,6-anhydrous-N-Acetylmuramate + ATP + H2O → N-acetylmuramate 6-phosphate + ADP + H+ in the cytosol. 1,6-anhydrous-N-Acetylmuramate kinase, encoded by Psychrobacter_sp._S18_bc14__testmultiplegenomes.RAST.CDS.2019.
- 1,6-anhydrous-N-Acetylmuramyl-tetrapeptide + H2O → L-alanine-D-glutamate-meso-2,6-diaminoheptanedioate-D-alanine + 1,6-anhydrous-N-Acetylmuramate in the cytosol. anhydrous-N-Acetylmuramyl-tetrapeptide amidase, encoded by Psychrobacter_sp._S18_bc14__testmultiplegenomes.RAST.CDS.1712 or Psychrobacter_sp._S18_bc14__testmultiplegenomes.RAST.CDS.2687.
- L-alanine-D-glutamate-meso-2,6-diaminoheptanedioate-D-alanine + ATP + UDP-N-acetylmuramate → ADP + H+ + phosphate + UDP-N-acetylmuramoyl-L-alanyl-D-gamma-glutamyl-meso-2,6-diaminopimelate-D-alanine in the cytosol. UDP-N-acetylmuramate:L-alanyl-gamma-D-glutamyl-meso-diaminopimelate-D-alanine ligase, encoded by Psychrobacter_sp._S18_bc14__testmultiplegenomes.RAST.CDS.2389 or Psychrobacter_sp._S18_bc14__testmultiplegenomes.RAST.CDS.2388.
- H2O + UDP-N-acetylmuramoyl-L-alanyl-D-gamma-glutamyl-meso-2,6-diaminopimelate-D-alanine → D-alanine + UDP-N-acetylmuramoyl-L-alanyl-D-gamma-glutamyl-meso-2,6-diaminopimelate in the cytosol. UDP-N-acetylmuramoyl-L-alanyl-D-gamma-glutamyl-meso-2,6-diaminopimelate-D-alanine L,D-carboxypeptidase, encoded by Psychrobacter_sp._S18_bc14__testmultiplegenomes.RAST.CDS.181 or Psychrobacter_sp._S18_bc14__testmultiplegenomes.RAST.CDS.182.
- H2O + two disacharide linked murein units, pentapeptide crosslinked tetrapeptide (A2pm->D-ala) (middle of chain) ⇌ D-alanine + two disacharide linked murein units, tetrapeptide corsslinked tetrapeptide (A2pm->D-ala) (middle of chain) in the cytosol. murein D,D-carboxypeptidase (murein5px4p) (periplasm), encoded by Psychrobacter_sp._S18_bc14__testmultiplegenomes.RAST.CDS.3007 or Psychrobacter_sp._S18_bc14__testmultiplegenomes.RAST.CDS.1390 or Psychrobacter_sp._S18_bc14__testmultiplegenomes.RAST.CDS.1391.
- H2O + two linked disacharide pentapeptide and tetrapeptide murein units (uncrosslinked, middle of chain) ⇌ D-alanine + two linked disacharide tetrapeptide murein units (uncrosslinked, middle of chain) in the cytosol. murein D,D-carboxypeptidase (murein5p4p) (periplasm), encoded by Psychrobacter_sp._S18_bc14__testmultiplegenomes.RAST.CDS.3007 or Psychrobacter_sp._S18_bc14__testmultiplegenomes.RAST.CDS.1391 or Psychrobacter_sp._S18_bc14__testmultiplegenomes.RAST.CDS.1390.
- D-Alanyl-D-alanine + ATP + UDP-N-acetylmuramoyl-L-alanyl-D-gamma-glutamyl-meso-2,6-diaminopimelate → ADP + H+ + phosphate + UDP-N-acetylmuramoyl-L-alanyl-D-glutamyl-meso-2,6-diaminopimeloyl-D-alanyl-D-alanine in the cytosol. UDP-N-acetylmuramoyl-L-alanyl-D-glutamyl-meso-2,6-diaminopimeloyl-D-alanyl-D-alanine synthetase (EC 6.3.2.10), encoded by Psychrobacter_sp._S18_bc14__testmultiplegenomes.RAST.CDS.2155.
- Undecaprenyl phosphate + UDP-N-acetylmuramoyl-L-alanyl-D-glutamyl-meso-2,6-diaminopimeloyl-D-alanyl-D-alanine → Undecaprenyl-diphospho-N-acetylmuramoyl-L-alanyl-D-glutamyl-meso-2,6-diaminopimeloyl-D-alanyl-D-alanine + UMP in the cytosol. phospho-N-acetylmuramoyl-pentapeptide-transferase (meso-2,6-diaminopimelate) (EC 2.7.8.13), encoded by Psychrobacter_sp._S18_bc14__testmultiplegenomes.RAST.CDS.2154.
- UDP-N-acetyl-alpha-D-glucosamine(2-) + Undecaprenyl-diphospho-N-acetylmuramoyl-L-alanyl-D-glutamyl-meso-2,6-diaminopimeloyl-D-alanyl-D-alanine → H+ + Undecaprenyl-diphospho-N-acetylmuramoyl-(N-acetylglucosamine)-L-ala-D-glu-meso-2,6-diaminopimeloyl-D-ala-D-ala + UDP in the cytosol. UDP-N-acetylglucosamine-N-acetylmuramyl-(pentapeptide)pyrophosphoryl-undecaprenol N-acetylglucosamine transferase (EC 2.4.1.227), encoded by Psychrobacter_sp._S18_bc14__testmultiplegenomes.RAST.CDS.1702 or Psychrobacter_sp._S18_bc14__testmultiplegenomes.RAST.CDS.1701.
- ATP + Ammonium + Undecaprenyl-diphospho-N-acetylmuramoyl-(N-acetylglucosamine)-L-ala-D-glu-meso-2,6-diaminopimeloyl-D-ala-D-ala → ADP + H+ + phosphate + Undecaprenyl-diphospho-N-acetylmuramoyl-(N-acetylglucosamine)-L-alanyl-D-glutaminyl-meso-2,6-diaminopimeloyl-D-alanyl-D-alanine in the cytosol. glutamine synthetase (uaagmda) (EC 6.3.1.2), encoded by Psychrobacter_sp._S18_bc14__testmultiplegenomes.RAST.CDS.485 or Psychrobacter_sp._S18_bc14__testmultiplegenomes.RAST.CDS.486.
- Peptidoglycan polymer (n-1 subunits) + H+ + Undecaprenyl-diphospho-N-acetylmuramoyl-(N-acetylglucosamine)-L-ala-D-glu-meso-2,6-diaminopimeloyl-D-ala-D-ala → Peptidoglycan polymer (n subunits) + CO2 + Undecaprenyl diphosphate in the cytosol. Peptidoglycan subunit synthesis, encoded by Psychrobacter_sp._S18_bc14__testmultiplegenomes.RAST.CDS.1234 or Psychrobacter_sp._S18_bc14__testmultiplegenomes.RAST.CDS.1233 or Psychrobacter_sp._S18_bc14__testmultiplegenomes.RAST.CDS.1885.
- H2O + Undecaprenyl diphosphate → H+ + phosphate + Undecaprenyl phosphate in the cytosol. undecaprenyl-diphosphatase, encoded by Psychrobacter_sp._S18_bc14__testmultiplegenomes.RAST.CDS.1633.
- UDP-N-acetylmuramoyl-L-alanyl-gamma-D-glutamyl-L-lysyl-D-alanyl-D-alanine + Undecaprenyl phosphate → Undecaprenyl-diphospho-N-acetylmuramoyl-L-alanyl-gamma-D-glutamyl-L-lysyl-D-alanyl-D-alanine + UMP in the cytosol. phospho-N-acetylmuramoyl-pentapeptide-transferase (gamma-glutamate) (EC 2.7.8.13), encoded by Psychrobacter_sp._S18_bc14__testmultiplegenomes.RAST.CDS.2154.
- Undecaprenyl-diphospho-N-acetylmuramoyl-L-alanyl-gamma-D-glutamyl-L-lysyl-D-alanyl-D-alanine + UDP-N-acetyl-alpha-D-glucosamine(2-) → H+ + Undecaprenyl-diphospho-N-acetylmuramoyl-(N-acetylglucosamine)-L-alanyl-gamma-D-glutamyl-L-lysyl-D-alanyl-D-alanine + UDP in the cytosol. UDP-N-acetylglucosamine-N-acetylmuramyl-(pentapeptide)pyrophosphoryl-undecaprenol N-acetylglucosamine transferase (EC 2.4.1.227), encoded by Psychrobacter_sp._S18_bc14__testmultiplegenomes.RAST.CDS.1701 or Psychrobacter_sp._S18_bc14__testmultiplegenomes.RAST.CDS.1702.
- ATP + Ammonium + Undecaprenyl-diphospho-N-acetylmuramoyl-(N-acetylglucosamine)-L-alanyl-gamma-D-glutamyl-L-lysyl-D-alanyl-D-alanine → ADP + H+ + phosphate + Undecaprenyl-diphospho-N-acetylmuramoyl-(N-acetylglucosamine)-L-alanyl-D-isoglutaminyl-L-lysyl-D-alanyl-D-alanine in the cytosol. glutamine synthetase (uaaGgla) (EC 6.3.1.2, 6.3.5.-), encoded by Psychrobacter_sp._S18_bc14__testmultiplegenomes.RAST.CDS.486 or Psychrobacter_sp._S18_bc14__testmultiplegenomes.RAST.CDS.485.
- Acetyl-CoA + D-Glucosamine 1-phosphate → N-Acetyl-D-glucosamine 1-phosphate + CoA + H+ in the cytosol. glucosamine-1-phosphate N-acetyltransferase (EC 2.3.1.157, 2.3.1.4), encoded by Psychrobacter_sp._S18_bc14__testmultiplegenomes.RAST.CDS.2187 and Psychrobacter_sp._S18_bc14__testmultiplegenomes.RAST.CDS.2187.
- ATP + Ammonium + Undecaprenyl-diphospho-N-acetylmuramoyl-(N-acetylglucosamine)-L-alanyl-D-glutamyl-L-lysyl-D-alanyl-D-alanine → ADP + H+ + phosphate + Undecaprenyl-diphospho-N-acetylmuramoyl-(N-acetylglucosamine)-L-alanyl-D-glutaminyl-L-lysyl-D-alanyl-D-alanine in the cytosol. glutamine synthetase (uaaAgld) (EC 6.3.1.2), encoded by Psychrobacter_sp._S18_bc14__testmultiplegenomes.RAST.CDS.486 or Psychrobacter_sp._S18_bc14__testmultiplegenomes.RAST.CDS.485.
- Glycerol 3-phosphate + fa6coa,Iso-C16:0 CoA Isohexadecanoyl-CoA ⇌ 1-hexadecanoyl-sn-glycerol 3-phosphate + CoA in the cytosol. Hexadecanoyl(palmitoyl)-glycerol-3-phosphate O-acyltransferase, encoded by Psychrobacter_sp._S18_bc14__testmultiplegenomes.RAST.CDS.2569.
- H2O + three disacharide linked murein units (tetrapeptide crosslinked tetrapeptide (A2pm->D-ala) & tetrapeptide corsslinked tetrapepti... <Preview truncated at 128 characters> ⇌ three disacharide linked murein units (tetrapeptide crosslinked tetrapeptide (A2pm->D-ala), one uncrosslinked tetrapaptide) (mid... <Preview truncated at 128 characters> in the cytosol. murein D,D-endopeptidase (murein4px4px4p) (periplasm), encoded by Psychrobacter_sp._S18_bc14__testmultiplegenomes.RAST.CDS.3007 or Psychrobacter_sp._S18_bc14__testmultiplegenomes.RAST.CDS.1391 or Psychrobacter_sp._S18_bc14__testmultiplegenomes.RAST.CDS.1390.
- D-Glucosamine 1-phosphate ⇌ D-Glucosamine 6-phosphate in the cytosol. phosphoglucosamine mutase (EC 5.4.2.10), encoded by Psychrobacter_sp._S18_bc14__testmultiplegenomes.RAST.CDS.344 or Psychrobacter_sp._S18_bc14__testmultiplegenomes.RAST.CDS.343.
- Prenol-45n teichoic acid + 45 UDPglucose ⇌ 45 H+ + Prenol-45n teichoic acid-glucose substituted + 45 UDP in the cytosol. Polyglycerol-phosphate alpha-glucosyltransferase, encoded by Psychrobacter_sp._S18_bc14__testmultiplegenomes.RAST.CDS.3312.
- Glycerol 3-phosphate + Stearoyl-CoA (n-C18:0CoA) → 1-octadecanoyl-sn-glycerol 3-phosphate + CoA in the cytosol. Stearoyl-glycerol-3-phosphate O-acyltransferase, encoded by Psychrobacter_sp._S18_bc14__testmultiplegenomes.RAST.CDS.2569.
- Glycerol 3-phosphate + Tetradecanoyl-CoA (n-C14:0CoA) ⇌ 1-tetradecanoyl-sn-glycerol 3-phosphate + CoA in the cytosol. Tetradecanoyl-CoA(myristoyl)-glycerol-3-phosphate O-acyltransferase, encoded by Psychrobacter_sp._S18_bc14__testmultiplegenomes.RAST.CDS.2569.
- dTDP-4-dehydro-6-deoxy-alpha-D-glucose(2-) → dTDP-4-dehydro-6-deoxy-L-mannose(2-) in the cytosol. DTDP-4-Dehydrorhamnose 3, 5-Epimerase (EC 5.1.3.13), no gene assigned.
- Myristoyllipoteichoic acid (n=24), linked, unsubstituted + 24 UDPglucose ⇌ 24 H+ + Myristoyllipoteichoic acid (n=24), linked, glucose substituted + 24 UDP in the cytosol. Myristoyl-lipoteichoic acid synthesis n=24 linked glucose substituted, encoded by Psychrobacter_sp._S18_bc14__testmultiplegenomes.RAST.CDS.3312.
- Palmitoyllipoteichoic acid (n=24), linked, unsubstituted + 24 UDPglucose ⇌ 24 H+ + Palmitoyllipoteichoic acid (n=24), linked, glucose substituted + 24 UDP in the cytosol. Palmitoyl-lipoteichoic acid synthesis n=24 linked glucose substituted, encoded by Psychrobacter_sp._S18_bc14__testmultiplegenomes.RAST.CDS.3312.
- Stearoyllipoteichoic acid (n=24), linked, unsubstituted + 24 UDPglucose ⇌ 24 H+ + Stearoyllipoteichoic acid (n=24), linked, glucose substituted + 24 UDP in the cytosol. Stearoyl-lipoteichoic acsd synthesis n=24 linked glucose substituted, encoded by Psychrobacter_sp._S18_bc14__testmultiplegenomes.RAST.CDS.3312.
- Isotetradecanoyllipoteichoic acid (n=24), linked, unsubstituted + 24 UDPglucose ⇌ 24 H+ + Isotetradecanoyllipoteichoic acid (n=24), linked, glucose substituted + 24 UDP in the cytosol. Isotetradecanoyl-lipoteichoic acid synthesis n=24 linked glucose substituted, encoded by Psychrobacter_sp._S18_bc14__testmultiplegenomes.RAST.CDS.3312.
- Isohexadecanoyllipoteichoic acid (n=24), linked, unsubstituted + 24 UDPglucose ⇌ 24 H+ + Isohexadecanoyllipoteichoic acid (n=24), linked, glucose substituted + 24 UDP in the cytosol. Isohexadecanoyl-lipoteichoic acid synthesis n=24 linked glucose substituted, encoded by Psychrobacter_sp._S18_bc14__testmultiplegenomes.RAST.CDS.3312.
- D-Alanyl-D-alanine + ATP + UDP-N-acetylmuramoyl-L-alanyl-gamma-D-glutamyl-L-lysine ⇌ ADP + H+ + phosphate + UDP-N-acetylmuramoyl-L-alanyl-gamma-D-glutamyl-L-lysyl-D-alanyl-D-alanine in the cytosol. UDP-N-acetylmuramoyl-L-alanyl-D-glutamyl-L-lysine:alanyl-D-alanine, encoded by Psychrobacter_sp._S18_bc14__testmultiplegenomes.RAST.CDS.2155.
- H+ + NADPH + UDP-N-acetyl-3-O-(1-carboxyvinyl)-D-glucosamine → NADP+ + UDP-N-acetylmuramate in the cytosol. UDP-N-acetylenolpyruvoylglucosamine reductase (EC 1.3.1.98), encoded by Psychrobacter_sp._S18_bc14__testmultiplegenomes.RAST.CDS.440.
- L-alanine + ATP + UDP-N-acetylmuramate → ADP + H+ + phosphate + UDP-N-acetylmuramoyl-L-alanine in the cytosol. UDP-N-acetylmuramoyl-L-alanine synthetase (EC 6.3.2.8), encoded by Psychrobacter_sp._S18_bc14__testmultiplegenomes.RAST.CDS.1700.
- ATP + D-Glutamate + UDP-N-acetylmuramoyl-L-alanine → ADP + H+ + phosphate + UDP-N-acetylmuramoyl-L-alanyl-D-glutamate in the cytosol. UDP-N-acetylmuramoyl-L-alanyl-D-glutamate synthetase (EC 6.3.2.9), encoded by Psychrobacter_sp._S18_bc14__testmultiplegenomes.RAST.CDS.2121 or Psychrobacter_sp._S18_bc14__testmultiplegenomes.RAST.CDS.2122.
- meso-2,6-Diaminoheptanedioate + ATP + UDP-N-acetylmuramoyl-L-alanyl-D-glutamate → ADP + H+ + phosphate + UDP-N-acetylmuramoyl-L-alanyl-D-gamma-glutamyl-meso-2,6-diaminopimelate in the cytosol. UDP-N-acetylmuramoyl-L-alanyl-D-glutamyl-meso-2,6-diaminopimelate synthetase (EC 6.3.2.13), encoded by Psychrobacter_sp._S18_bc14__testmultiplegenomes.RAST.CDS.2156.

Subsystem: Cell wall biosynthesis